One subsystem of 28035.8 (emmamglass/ProbioticsAndWomensHealth), a genome-scale metabolic model of Staphylococcus lugdunensis: 29 reactions and 32 genes.
The model file names no subsystems; reactions are grouped by the subsystem or pathway that their identifiers have in BiGG, VMH, KEGG or MetaCyc, so a group may be only a fragment of its pathway.
The model names genes by KEGG entries, such as slg:SLGD_02501. These are probably homologs, not this organism's own genes.

1. L-Cystine L-Cysteine-Lyase (Deaminating), EC 4.4.1.1, 4.4.1.8
   L-Cystine + H2O <-> Thiocysteine + NH3 + Pyruvate  (cytosol)
   Genes: slg:SLGD_02501 or slg:SLGD_02456 or fpe:Ferpe_0257 or slg:SLGD_00227

2. 3-Mercaptopyruvate:cyanide sulfurtransferase, EC 2.8.1.2
   Mercaptopyruvate + Sulfite <-> Pyruvate + H2S2O3  (cytosol)
   Genes: bri:FDF13_08965

3. (R)-2-hydroxyacid:NAD+ oxidoreductase, EC 1.1.1.272, 1.1.1.337
   (2R)-3-Sulfolactate + NAD <-> 3-Sulfopyruvate + NADH + H+  (cytosol)
   Genes: slg:SLGD_02139

4. L-Cysteate:2-oxoglutarate aminotransferase, EC 2.6.1.1
   L-Cysteate + 2-Oxoglutarate <-> L-Glutamate + 3-Sulfopyruvate  (cytosol)
   Genes: tphg:FUT81_09625

5. 2-keto-4-methylthiobutyrate transamination, EC 2.6.1.5, 2.6.1.57
   4-methylthio 2-oxobutyrate + L-Glutamate <-> 2-Oxoglutarate + L-Methionine  (cytosol)
   Genes: slg:SLGD_00427 or mdv:C5Q96_00430

6. 3-Sulfino-L-Alanine:2-Oxoglutarate Aminotransferase, EC 2.6.1.1
   3-Sulfinoalanine + 2-Oxoglutarate <-> 3-Sulfinopyruvate + L-Glutamate  (cytosol)
   Genes: tphg:FUT81_09625

7. CGT, EC 2.6.1.1, 2.6.1.3
   L-Glutamate + Mercaptopyruvate <-> 2-Oxoglutarate + L-Cysteine  (cytosol)
   Genes: tphg:FUT81_09625

8. L-Cysteine Hydrogen-Sulfide-Lyase (Deaminating; Pyruvate-Forming), EC 4.1.99.1, 4.4.1.1, 4.4.1.28
   H2O + L-Cysteine -> NH3 + Pyruvate + H+ + H2S  (cytosol)
   Genes: slg:SLGD_02501 or slg:SLGD_02456 or fpe:Ferpe_0257 or slg:SLGD_00227

9. Cysteine Synthase, EC 2.5.1.47, 2.5.1.65
   H2S + O-Acetyl-L-serine -> Acetate + L-Cysteine  (cytosol)
   Genes: slg:SLGD_02395 or lgn:ABM34_10170 or pfla:Pflav_073950

10. O-Acetyl-L-Homoserine Succinate-Lyase (Adding Cysteine), EC 2.5.1.48
   L-Cysteine + O-Acetyl-L-homoserine -> Acetate + H+ + Cystathionine  (cytosol)
   Genes: slg:SLGD_02500

11. O-Succinylhomoserine (Thiol)-Lyase, EC 2.5.1.48, 4.2.99.9
   L-Cysteine + O-Succinyl-L-homoserine -> Succinate + H+ + (2R)-2-azaniumyl-4-{[(2R)-2-azaniumyl-2-carboxylatoethyl]sulfanyl}butanoate  (cytosol)
   Genes: slg:SLGD_02500

12. Beta-cystathionase, EC 4.4.1.8
   (2R)-2-azaniumyl-4-{[(2R)-2-azaniumyl-2-carboxylatoethyl]sulfanyl}butanoate + H2O -> NH3 + Pyruvate + Homocysteine  (cytosol)
   Genes: slg:SLGD_02501 or fpe:Ferpe_0257 or slg:SLGD_00227

13. 5-Methyltetrahydropteroyltriglutamate---Homocysteine S-Methyltransferase, EC 2.1.1.14
   Homocysteine + 5-Methyltetrahydropteroyltri-L-glutamate -> Tetrahydropteroyltri-L-glutamate + L-Methionine  (cytosol)
   Genes: slg:SLGD_02503

14. Methionine Adenosyltransferase, EC 2.5.1.6
   H2O + ATP + L-Methionine -> Phosphate + PPi + S-Adenosyl-L-methionine + H+  (cytosol)
   Genes: slg:SLGD_01149

15. DNA (cytosine-5-)-methyltransferase, EC 2.1.1.37
   DNA cytosine + S-Adenosyl-L-methionine <-> DNA 5-methylcytosine + S-Adenosyl-homocysteine + H+  (cytosol)
   Genes: ank:AnaeK_3948

16. S-Adenosyl-L-homocysteine homocysteinylribohydrolase, EC 3.2.2.9
   H2O + S-Adenosyl-homocysteine <-> S-Ribosylhomocysteine + Adenine  (cytosol)
   Genes: slg:SLGD_01316

17. 5'-methylthioadenosine nucleosidase, EC 3.2.2.16, 3.2.2.9
   5-Methylthioadenosine + H2O <-> 5-Methylthio-D-ribose + Adenine  (cytosol)
   Genes: slg:SLGD_01316

18. S-(5-deoxy-D-ribos-5-yl)-L-homocysteine homocysteine-lyase[(4S)-4,5-dihydroxypentan-2,3-dione-forming], EC 4.4.1.21
   S-Ribosylhomocysteine -> N-(3-Oxododecanoyl)homoserine lactone + Homocysteine  (cytosol)
   Genes: slg:SLGD_00889

19. 5-Methyltetrahydrofolate:L-homocysteine S-methyltransferase, EC 2.1.1.13
   5-Methyltetrahydrofolate + Homocysteine <-> L-Methionine + Tetrahydrofolate  (cytosol)
   Genes: daa:AKL17_2636 or sagr:SAIL_20510

20. L-methionine:oxidized-thioredoxin S-oxidoreductase, EC 1.8.4.13, 1.8.4.14
   H2O + L-Methionine + trdox <-> L-Methionine S-oxide + trdrd  (cytosol)
   Genes: slg:SLGD_01212

21. O-Acetyl-L-Homoserine:Hydrogen Sulfide S-(3-Amino-3-Carboxypropyl)Transferase, EC 2.5.1.49, 4.2.99.10
   O-Acetyl-L-homoserine + H2S -> Acetate + Homocysteine  (cytosol)
   Genes: gfe:Gferi_06120 or slg:SLGD_00524

22. Homoserine O-Succinyltransferase, EC 2.3.1.46
   L-Homoserine + Succinyl-CoA -> O-Succinyl-L-homoserine + CoA  (cytosol)
   Genes: slg:SLGD_02557

23. METBALT-RXN, EC 2.5.1.48, 4.3.1.-
   H2O + O-Succinyl-L-homoserine -> NH3 + Succinate + H+ + 2-Oxobutyrate  (cytosol)
   Genes: slg:SLGD_02500

24. Acetyl-CoA:L-homoserine O-acetyltransferase, EC 2.3.1.31
   Acetyl-CoA + L-Homoserine -> CoA + O-Acetyl-L-homoserine  (cytosol)
   Genes: slg:SLGD_02557

25. L-Serine hydro-lyase (deaminating), EC 4.3.1.17
   L-Serine <-> Dehydroalanine + H2O  (cytosol)
   Genes: slg:SLGD_00470 or slg:SLGD_00469

26. 3-Mercaptolactate:NAD+ oxidoreductase, EC 1.1.1.27
   3-Mercaptolactate + NAD <-> NADH + H+ + Mercaptopyruvate  (cytosol)
   Genes: slg:SLGD_00459 or slg:SLGD_00048

27. Serine Acetyltransferase, EC 2.3.1.30
   Acetyl-CoA + L-Serine <-> CoA + O-Acetyl-L-serine  (cytosol)
   Genes: btk:BT9727_4948 or mem:Memar_0453 or sln:SLUG_22780

28. Putrescine Aminopropyltransferase, EC 2.5.1.16
   S-Adenosylmethioninamine + Putrescine <-> Spermidine + H+ + 5-Methylthioadenosine  (cytosol)
   Genes: dat:HRM2_06250

29. S-Adenosylmethioninamine:Spermidine 3-Aminopropyltransferase, EC 2.5.1.16, 2.5.1.22
   Spermine + H+ + 5-Methylthioadenosine <-> Spermidine + S-Adenosylmethioninamine  (cytosol)
   Genes: dat:HRM2_06250

Genes: slg:SLGD_01316, ank:AnaeK_3948, slg:SLGD_02503, bri:FDF13_08965, slg:SLGD_02395, lgn:ABM34_10170, pfla:Pflav_073950, slg:SLGD_02501, slg:SLGD_02456, fpe:Ferpe_0257, slg:SLGD_00227, slg:SLGD_00427, mdv:C5Q96_00430, gfe:Gferi_06120, slg:SLGD_00524, slg:SLGD_02139, slg:SLGD_02557, slg:SLGD_00470, slg:SLGD_00469, dat:HRM2_06250, slg:SLGD_01149, slg:SLGD_00459, slg:SLGD_00048, daa:AKL17_2636, sagr:SAIL_20510, btk:BT9727_4948, mem:Memar_0453, sln:SLUG_22780, slg:SLGD_00889, tphg:FUT81_09625, slg:SLGD_01212, slg:SLGD_02500

Subsystem: Cysteine and methionine metabolism